AGORA2 Streptococcus pneumoniae GA43257: Propanoate metabolism
Organism: Streptococcus pneumoniae GA43257
4 reactions and 5 genes.

reaction | equation | compartment | EC | gene rule | PMID
Acetoacetyl Coenzyme A:Acetate Coa-Transferase | Acetoacetate + ATP + CoA => Acetoacetyl-CoA + AMP + Diphosphate | cytosol | 6.2.1.16 | CN15_RS07130 and unknown gene | -
2-Oxobutanoate formate lyase | 2-Oxobutanoate + CoA => Formate + Propanoyl-CoA | cytosol | 2.3.1.54 | CN15_RS05480 or CN15_RS04610 | -
Phosphate acetyltransferase | phosphate + Propanoyl-CoA => CoA + Propanoyl phosphate | cytosol | 2.3.1.8 | CN15_RS06900 | -
Propionate kinase | ADP + Propanoyl phosphate <=> ATP + Propionate | cytosol | 2.7.2.1 | CN15_RS12970 | -

Genes: CN15_RS07130, CN15_RS05480, CN15_RS04610, CN15_RS12970, CN15_RS06900